One subsystem of HS (PaulineGHG/aucomana), a genome-scale metabolic model of an organism or community that the file does not name: 3 reactions and 3 genes.

1. delta-aminolevulinic acid dehydratase
   2 5-aminolevulinate => 2 H2O + H+ + porphobilinogen  (cytosol)
   Genes: EcHS_A0433

2. porphobilinogen deaminase
   4 porphobilinogen + H2O => preuroporphyrinogen + 4 ammonium  (cytosol)
   Genes: EcHS_A4025

3. uroporphyrinogen-III synthase
   preuroporphyrinogen => H2O + uroporphyrinogen-III  (cytosol)
   Genes: EcHS_A4024

Subsystem: tetrapyrrole biosynthesis II (from glycine)